Starch and sucrose metabolism in an organism or community that the file does not name
Subsystem of SRR9220676.asm1 (Gibbons-Lab/2021_microbiome_course_data), a genome-scale metabolic model of an organism or community that the file does not name. It holds 15 reactions and 12 genes.
The model file names no subsystems; reactions are grouped by the subsystem or pathway that their identifiers have in BiGG, VMH, KEGG or MetaCyc, so a group may be only a fragment of its pathway.

- Cellobiose 6 phosphate C12H21O14P + H2O → D-Glucose 6-phosphate + D-Glucose + 2 H+ in the cytosol. 6PHBG_2, encoded by k141_105_322.
- H2O + Maltose 6'-phosphate ⇌ D-Glucose 6-phosphate + D-Glucose in the cytosol. Maltose 6  phosphate glucosidase (EC 3.2.1.122), encoded by k141_105_322. Rhea 20421, 20422; KEGG R00838, R06115; MetaNetX MNXR101336.
- Cellobiose + H2O ⇌ 2 D-Glucose in the cytosol. Beta-glucosidase (EC 3.2.1.21, 3.2.1.74), encoded by k141_105_322 or k141_16_12. KEGG R00306, R06104; MetaNetX MNXR96241.
- H2O + Sucrose 6-phosphate → Beta-D-fructose + D-Glucose 6-phosphate in the cytosol. FFSD_2, encoded by k141_124_71.
- 4 ADPglucose → 4 ADP + Glycogen 4 units linear glucan + 4 H+ in the cytosol. Glycogen synthase  ADPGlc   4 units, encoded by k141_102_60.
- Glycogen 4 units linear glucan → Branching glycogen 4 units in the cytosol. 1 4 alpha glucan branching enzyme  glyg4n   bglyg4n, encoded by k141_51_97.
- Branching glycogen 4 units + 4 Phosphate → 4 D-Glucose 1-phosphate in the cytosol. Glycogen phosphorylase  4 units, encoded by k141_47_105.
- Branching glycogen 4 units → Glycogen 4 units linear glucan in the cytosol. Glycogen debranching enzyme  bglyg4n   glyg4n, encoded by k141_87_103.
- Glycogen 4 units linear glucan + 4 Phosphate → 4 D-Glucose 1-phosphate in the cytosol. Glycogen phosphorylase  4 units, encoded by k141_47_105.
- Branching glycogen 4 units + H2O → Maltotetraose in the cytosol. Isoamylase, encoded by k141_87_103.
- ATP + Maltose ⇌ ADP + H+ + Alpha-maltose 1-phosphate in the cytosol. RXN-12960, encoded by k141_124_108.
- 2 Alpha-maltose 1-phosphate → Glycogen 4 units linear glucan + 2 Phosphate in the cytosol. Maltosyltransferase  4 units specific, no gene assigned.
- H2O + Maltose → 2 D-Glucose in the cytosol. Alpha glucosidase (EC 3.2.1.20), encoded by k141_123_17 or k141_27_3. KEGG R00028; MetaNetX MNXR101350.
- Maltose + Phosphate → H2O + Maltose 6'-phosphate in the cytosol. MNXR86162, encoded by k141_51_121.
- Beta D Glucose 1 phosphate → D-Glucose 6-phosphate in the cytosol. PGMT_2, encoded by k141_122_78.